ecModel_batch (SysBioChalmers/EnzymeConstrained_humanModels): Transport reactions (part 12 of 15)
Organism: Homo sapiens
3328 reactions and 348 genes.

2557. Cholesterol Efflux (ATP Depedent), Golgi Apparatus (CHSTEROLtg), EC 2.8.2.2
   ATP [cytosol] + cholesterol [Golgi apparatus] + H2O [cytosol] → ADP [cytosol] + cholesterol [cytosol] + H+ [cytosol] + Pi [cytosol]
   Genes: ABCA1

2558. (reversible) (HMR_1916_REV)
   cholesterol [Golgi apparatus] → cholesterol [cytosol]
   Genes: HDLBP or NPC1

2559. HMR_5227
   apocytochrome-C [cytosol] → apocytochrome-C [mitochondria]

2560. (reversible) (HMR_5227_REV)
   apocytochrome-C [mitochondria] → apocytochrome-C [cytosol]

2561. HMR_5348
   2-oxobutyrate [cytosol] + H+ [cytosol] → 2-oxobutyrate [mitochondria] + H+ [mitochondria]
   Genes: SLC16A7 or SLC16A3 or SLC16A4 or SLC16A5

2562. HMR_5349
   2-oxobutyrate [mitochondria] + H+ [inner mitochondria] → 2-oxobutyrate [cytosol] + H+ [mitochondria]
   Genes: SLC16A7 or SLC16A3 or SLC16A4 or SLC16A5

2563. Transport by Monocarboxylate Transporter-2 into Extracellular Space (reversible) (2OBUTt_REV)
   2-oxobutyrate [cytosol] + H+ [cytosol] → H+ [extracellular] + 2-oxobutyrate [extracellular]
   Genes: SLC16A7

2564. Transport by Monocarboxylate Transporter-2 into Extracellular Space (2OBUTt)
   H+ [extracellular] + 2-oxobutyrate [extracellular] → 2-oxobutyrate [cytosol] + H+ [cytosol]
   Genes: SLC16A7

2565. HMR_6332
   ATP [mitochondria] + dADP [cytosol] → ATP [cytosol] + dADP [mitochondria]
   Genes: SLC25A19

2566. HMR_7804
   dADP [mitochondria] + dCDP [cytosol] → dADP [cytosol] + dCDP [mitochondria]
   Genes: SLC25A19

2567. HMR_6335
   ADP [mitochondria] + dADP [cytosol] → ADP [cytosol] + dADP [mitochondria]
   Genes: SLC25A19

2568. HMR_7806
   dADP [mitochondria] + dGDP [cytosol] → dADP [cytosol] + dGDP [mitochondria]
   Genes: SLC25A19

2569. HMR_7812
   dADP [cytosol] + dUDP [mitochondria] → dADP [mitochondria] + dUDP [cytosol]
   Genes: SLC25A19

2570. HMR_7831
   dADP [mitochondria] + dUTP [cytosol] → dADP [cytosol] + dUTP [mitochondria]
   Genes: SLC25A19

2571. HMR_7820
   dADP [cytosol] + dTDP [mitochondria] → dADP [mitochondria] + dTDP [cytosol]
   Genes: SLC25A19

2572. HMR_7838
   dADP [mitochondria] + dTTP [cytosol] → dADP [cytosol] + dTTP [mitochondria]
   Genes: SLC25A19

2573. (reversible) (HMR_7804_REV)
   dADP [cytosol] + dCDP [mitochondria] → dADP [mitochondria] + dCDP [cytosol]
   Genes: SLC25A19

2574. HMR_7844
   dADP [mitochondria] + dCTP [cytosol] → dADP [cytosol] + dCTP [mitochondria]
   Genes: SLC25A19

2575. (reversible) (HMR_7806_REV)
   dADP [cytosol] + dGDP [mitochondria] → dADP [mitochondria] + dGDP [cytosol]
   Genes: SLC25A19

2576. HMR_7847
   dADP [mitochondria] + dGTP [cytosol] → dADP [cytosol] + dGTP [mitochondria]
   Genes: SLC25A19

2577. HMR_7854
   dADP [mitochondria] + dATP [cytosol] → dADP [cytosol] + dATP [mitochondria]
   Genes: SLC25A19

2578. (reversible) (HMR_7812_REV)
   dADP [mitochondria] + dUDP [cytosol] → dADP [cytosol] + dUDP [mitochondria]
   Genes: SLC25A19

2579. HMR_7808
   dTDP [cytosol] + dUDP [mitochondria] → dTDP [mitochondria] + dUDP [cytosol]
   Genes: SLC25A19

2580. HMR_7818
   dGDP [cytosol] + dTDP [mitochondria] → dGDP [mitochondria] + dTDP [cytosol]
   Genes: SLC25A19

2581. HMR_7829
   dGDP [mitochondria] + dUTP [cytosol] → dGDP [cytosol] + dUTP [mitochondria]
   Genes: SLC25A19

2582. HMR_6333
   ATP [mitochondria] + dGDP [cytosol] → ATP [cytosol] + dGDP [mitochondria]
   Genes: SLC25A19

2583. HMR_7837
   dGDP [mitochondria] + dTTP [cytosol] → dGDP [cytosol] + dTTP [mitochondria]
   Genes: SLC25A19

2584. HMR_6336
   ADP [mitochondria] + dGDP [cytosol] → ADP [cytosol] + dGDP [mitochondria]
   Genes: SLC25A19

2585. HMR_7843
   dCTP [cytosol] + dGDP [mitochondria] → dCTP [mitochondria] + dGDP [cytosol]
   Genes: SLC25A19

2586. HMR_7810
   dGDP [cytosol] + dUDP [mitochondria] → dGDP [mitochondria] + dUDP [cytosol]
   Genes: SLC25A19

2587. HMR_7851
   dGDP [mitochondria] + dGTP [cytosol] → dGDP [cytosol] + dGTP [mitochondria]
   Genes: SLC25A19

2588. HMR_7824
   dCDP [mitochondria] + dGDP [cytosol] → dCDP [cytosol] + dGDP [mitochondria]
   Genes: SLC25A19

2589. HMR_7814
   dCDP [cytosol] + dUDP [mitochondria] → dCDP [mitochondria] + dUDP [cytosol]
   Genes: SLC25A19

2590. HMR_7830
   dATP [cytosol] + dCDP [mitochondria] → dATP [mitochondria] + dCDP [cytosol]
   Genes: SLC25A19

2591. HMR_7822
   dCDP [cytosol] + dTDP [mitochondria] → dCDP [mitochondria] + dTDP [cytosol]
   Genes: SLC25A19

2592. HMR_7832
   dCDP [mitochondria] + dUTP [cytosol] → dCDP [cytosol] + dUTP [mitochondria]
   Genes: SLC25A19

2593. HMR_7825
   ADP [mitochondria] + dCDP [cytosol] → ADP [cytosol] + dCDP [mitochondria]
   Genes: SLC25A19

2594. HMR_7840
   dCDP [mitochondria] + dTTP [cytosol] → dCDP [cytosol] + dTTP [mitochondria]
   Genes: SLC25A19

2595. HMR_7826
   ATP [mitochondria] + dCDP [cytosol] → ATP [cytosol] + dCDP [mitochondria]
   Genes: SLC25A19

2596. HMR_7841
   dCDP [mitochondria] + dCTP [cytosol] → dCDP [cytosol] + dCTP [mitochondria]
   Genes: SLC25A19

2597. (reversible) (HMR_7824_REV)
   dCDP [cytosol] + dGDP [mitochondria] → dCDP [mitochondria] + dGDP [cytosol]
   Genes: SLC25A19

2598. HMR_7852
   dCDP [mitochondria] + dGTP [cytosol] → dCDP [cytosol] + dGTP [mitochondria]
   Genes: SLC25A19

2599. (reversible) (HMR_7814_REV)
   dCDP [mitochondria] + dUDP [cytosol] → dCDP [cytosol] + dUDP [mitochondria]
   Genes: SLC25A19

2600. HMR_7828
   dUDP [mitochondria] + dUTP [cytosol] → dUDP [cytosol] + dUTP [mitochondria]
   Genes: SLC25A19

2601. HMR_6334
   ATP [mitochondria] + dUDP [cytosol] → ATP [cytosol] + dUDP [mitochondria]
   Genes: SLC25A19

2602. HMR_7835
   dTTP [cytosol] + dUDP [mitochondria] → dTTP [mitochondria] + dUDP [cytosol]
   Genes: SLC25A19

2603. HMR_6337
   ADP [mitochondria] + dUDP [cytosol] → ADP [cytosol] + dUDP [mitochondria]
   Genes: SLC25A19

2604. HMR_7839
   dATP [cytosol] + dUDP [mitochondria] → dATP [mitochondria] + dUDP [cytosol]
   Genes: SLC25A19

2605. (reversible) (HMR_7808_REV)
   dTDP [mitochondria] + dUDP [cytosol] → dTDP [cytosol] + dUDP [mitochondria]
   Genes: SLC25A19

2606. HMR_7815
   ATP [mitochondria] + dTDP [cytosol] → ATP [cytosol] + dTDP [mitochondria]
   Genes: SLC25A19

2607. HMR_7827
   dTDP [mitochondria] + dUTP [cytosol] → dTDP [cytosol] + dUTP [mitochondria]
   Genes: SLC25A19

2608. HMR_7816
   ADP [mitochondria] + dTDP [cytosol] → ADP [cytosol] + dTDP [mitochondria]
   Genes: SLC25A19

2609. HMR_7836
   dTDP [mitochondria] + dTTP [cytosol] → dTDP [cytosol] + dTTP [mitochondria]
   Genes: SLC25A19

2610. (reversible) (HMR_7818_REV)
   dGDP [mitochondria] + dTDP [cytosol] → dGDP [cytosol] + dTDP [mitochondria]
   Genes: SLC25A19

2611. HMR_7848
   dATP [cytosol] + dTDP [mitochondria] → dATP [mitochondria] + dTDP [cytosol]
   Genes: SLC25A19

2612. (reversible) (HMR_7820_REV)
   dADP [mitochondria] + dTDP [cytosol] → dADP [cytosol] + dTDP [mitochondria]
   Genes: SLC25A19

2613. HMR_7850
   dGTP [cytosol] + dTDP [mitochondria] → dGTP [mitochondria] + dTDP [cytosol]
   Genes: SLC25A19

2614. (reversible) (HMR_7822_REV)
   dCDP [mitochondria] + dTDP [cytosol] → dCDP [cytosol] + dTDP [mitochondria]
   Genes: SLC25A19

2615. HMR_7842
   dCTP [cytosol] + dUDP [mitochondria] → dCTP [mitochondria] + dUDP [cytosol]
   Genes: SLC25A19

2616. (reversible) (HMR_7810_REV)
   dGDP [mitochondria] + dUDP [cytosol] → dGDP [cytosol] + dUDP [mitochondria]
   Genes: SLC25A19

2617. HMR_7849
   dGTP [cytosol] + dUDP [mitochondria] → dGTP [mitochondria] + dUDP [cytosol]
   Genes: SLC25A19

2618. HMR_7853
   dATP [cytosol] + dGDP [mitochondria] → dATP [mitochondria] + dGDP [cytosol]
   Genes: SLC25A19

2619. HMR_6389
   Pi [mitochondria] + sn-glycerol-3-phosphate [cytosol] → Pi [cytosol] + sn-glycerol-3-phosphate [mitochondria]
   Genes: SLC37A1

2620. HMR_6438
   3-carboxy-alpha-chromanol [cytosol] → 3-carboxy-alpha-chromanol [mitochondria]

2621. (reversible) (HMR_6438_REV)
   3-carboxy-alpha-chromanol [mitochondria] → 3-carboxy-alpha-chromanol [cytosol]

2622. HMR_6902
   all-trans-decaprenyl-diphosphate [cytosol] → all-trans-decaprenyl-diphosphate [mitochondria]

2623. (reversible) (HMR_6902_REV)
   all-trans-decaprenyl-diphosphate [mitochondria] → all-trans-decaprenyl-diphosphate [cytosol]

2624. HMR_7708
   glyoxalate [cytosol] → glyoxalate [mitochondria]

2625. (reversible) (HMR_7708_REV)
   glyoxalate [mitochondria] → glyoxalate [cytosol]

2626. HMR_8356
   acetaldehyde [cytosol] → acetaldehyde [mitochondria]

2627. (reversible) (HMR_8356_REV)
   acetaldehyde [mitochondria] → acetaldehyde [cytosol]

2628. HMR 8505 (HMR_8505)
   lactaldehyde [cytosol] → lactaldehyde [mitochondria]

2629. (reversible) (HMR_8505_REV)
   lactaldehyde [mitochondria] → lactaldehyde [cytosol]

2630. HMR 8510 (HMR_8510)
   (R)-S-lactoylglutathione [cytosol] → (R)-S-lactoylglutathione [mitochondria]

2631. (reversible) (HMR_8510_REV)
   (R)-S-lactoylglutathione [mitochondria] → (R)-S-lactoylglutathione [cytosol]

2632. HMR_8562
   indole-3-acetaldehyde [cytosol] → indole-3-acetaldehyde [mitochondria]

2633. (reversible) (HMR_8562_REV)
   indole-3-acetaldehyde [mitochondria] → indole-3-acetaldehyde [cytosol]

2634. HMR 8776 (HMR_8776)
   hydroxypyruvate [cytosol] → hydroxypyruvate [mitochondria]

2635. (reversible) (HMR_8776_REV)
   hydroxypyruvate [mitochondria] → hydroxypyruvate [cytosol]

2636. HMR_8785
   imidazole-4-acetaldehyde [cytosol] → imidazole-4-acetaldehyde [mitochondria]

2637. (reversible) (HMR_8785_REV)
   imidazole-4-acetaldehyde [mitochondria] → imidazole-4-acetaldehyde [cytosol]

2638. HMR 1104 (HMR_1104)
   leukotriene B4 [cytosol] → leukotriene B4 [peroxisome]

2639. (reversible) (HMR_1104_REV)
   leukotriene B4 [peroxisome] → leukotriene B4 [cytosol]

2640. HMR_8915
   leukotriene B4 [cytosol] → leukotriene B4 [endoplasmic reticulum]

2641. (reversible) (HMR_8915_REV)
   leukotriene B4 [endoplasmic reticulum] → leukotriene B4 [cytosol]

2642. HMR_2407
   (6Z,9Z,12Z,15Z,18Z)-tetracosapentaenoyl-CoA [cytosol] → (6Z,9Z,12Z,15Z,18Z)-tetracosapentaenoyl-CoA [peroxisome]
   Genes: ABCD1

2643. (reversible) (HMR_2407_REV)
   (6Z,9Z,12Z,15Z,18Z)-tetracosapentaenoyl-CoA [peroxisome] → (6Z,9Z,12Z,15Z,18Z)-tetracosapentaenoyl-CoA [cytosol]
   Genes: ABCD1

2644. HMR_2509
   (6Z,9Z,12Z,15Z,18Z,21Z)-tetracosahexaenoyl-CoA [cytosol] → (6Z,9Z,12Z,15Z,18Z,21Z)-tetracosahexaenoyl-CoA [peroxisome]
   Genes: ABCD1

2645. (reversible) (HMR_2509_REV)
   (6Z,9Z,12Z,15Z,18Z,21Z)-tetracosahexaenoyl-CoA [peroxisome] → (6Z,9Z,12Z,15Z,18Z,21Z)-tetracosahexaenoyl-CoA [cytosol]
   Genes: ABCD1

2646. HMR 3018 (HMR_3018)
   tricosanoyl-CoA [cytosol] → tricosanoyl-CoA [peroxisome]
   Genes: ABCD1

2647. (reversible) (HMR_3018_REV)
   tricosanoyl-CoA [peroxisome] → tricosanoyl-CoA [cytosol]
   Genes: ABCD1

2648. HMR 3021 (HMR_3021)
   12,15,18,21-tetracosatetraenoyl-CoA [cytosol] → 12,15,18,21-tetracosatetraenoyl-CoA [peroxisome]
   Genes: ABCD1

2649. (reversible) (HMR_3021_REV)
   12,15,18,21-tetracosatetraenoyl-CoA [peroxisome] → 12,15,18,21-tetracosatetraenoyl-CoA [cytosol]
   Genes: ABCD1

2650. HMR_3022
   hexacosanoyl-CoA [cytosol] → hexacosanoyl-CoA [peroxisome]
   Genes: ABCD1

2651. (reversible) (HMR_3022_REV)
   hexacosanoyl-CoA [peroxisome] → hexacosanoyl-CoA [cytosol]
   Genes: ABCD1

2652. HMR_3024
   (9Z,12Z,15Z,18Z,21Z)-tetracosapentaenoyl-CoA [cytosol] → (9Z,12Z,15Z,18Z,21Z)-tetracosapentaenoyl-CoA [peroxisome]
   Genes: ABCD1

2653. (reversible) (HMR_3024_REV)
   (9Z,12Z,15Z,18Z,21Z)-tetracosapentaenoyl-CoA [peroxisome] → (9Z,12Z,15Z,18Z,21Z)-tetracosapentaenoyl-CoA [cytosol]
   Genes: ABCD1

2654. HMR_3025
   (9Z,12Z,15Z,18Z)-tetracosatetraenoyl-CoA [cytosol] → (9Z,12Z,15Z,18Z)-tetracosatetraenoyl-CoA [peroxisome]
   Genes: ABCD1

2655. (reversible) (HMR_3025_REV)
   (9Z,12Z,15Z,18Z)-tetracosatetraenoyl-CoA [peroxisome] → (9Z,12Z,15Z,18Z)-tetracosatetraenoyl-CoA [cytosol]
   Genes: ABCD1

2656. HMR_4393
   DHAP [cytosol] → DHAP [peroxisome]

2657. (reversible) (HMR_4393_REV)
   DHAP [peroxisome] → DHAP [cytosol]

2658. HMR_6928
   spermine [cytosol] → spermine [peroxisome]

2659. (reversible) (HMR_6928_REV)
   spermine [peroxisome] → spermine [cytosol]

2660. HMR_7590
   acylglycerone-phosphate [cytosol] → acylglycerone-phosphate [peroxisome]

2661. (reversible) (HMR_7590_REV)
   acylglycerone-phosphate [peroxisome] → acylglycerone-phosphate [cytosol]

2662. HMR_7596
   alkyl-glycerone-3-phosphate [cytosol] → alkyl-glycerone-3-phosphate [peroxisome]

2663. (reversible) (HMR_7596_REV)
   alkyl-glycerone-3-phosphate [peroxisome] → alkyl-glycerone-3-phosphate [cytosol]

2664. HMR_4274
   deamido-NAD [cytosol] → deamido-NAD [nucleus]

2665. (reversible) (HMR_4274_REV)
   deamido-NAD [nucleus] → deamido-NAD [cytosol]

2666. HMR_4535
   CMP-N-acetylneuraminate [cytosol] → CMP-N-acetylneuraminate [nucleus]
   Genes: SLC35A1

2667. (reversible) (HMR_4535_REV)
   CMP-N-acetylneuraminate [nucleus] → CMP-N-acetylneuraminate [cytosol]
   Genes: SLC35A1

2668. HMR_7693
   CMP [Golgi apparatus] + CMP-N-acetylneuraminate [cytosol] → CMP [cytosol] + CMP-N-acetylneuraminate [Golgi apparatus]
   Genes: SLC35A1

2669. (reversible) (HMR_7693_REV)
   CMP [cytosol] + CMP-N-acetylneuraminate [Golgi apparatus] → CMP [Golgi apparatus] + CMP-N-acetylneuraminate [cytosol]
   Genes: SLC35A1

2670. HMR 6617 (HMR_6617)
   thioredoxin [cytosol] → thioredoxin [nucleus]

2671. (reversible) (HMR_6617_REV)
   thioredoxin [nucleus] → thioredoxin [cytosol]

2672. HMR_7653
   5-pp-inspP5 [cytosol] → 5-pp-inspP5 [nucleus]

2673. (reversible) (HMR_7653_REV)
   5-pp-inspP5 [nucleus] → 5-pp-inspP5 [cytosol]

2674. HMR_7664
   biocytin [cytosol] → biocytin [nucleus]

2675. (reversible) (HMR_7664_REV)
   biocytin [nucleus] → biocytin [cytosol]

2676. HMR_8024
   L-lysine [cytosol] → L-lysine [nucleus]

2677. (reversible) (HMR_8024_REV)
   L-lysine [nucleus] → L-lysine [cytosol]

2678. HMR_8082
   cGMP [cytosol] → cGMP [nucleus]

2679. (reversible) (HMR_8082_REV)
   cGMP [nucleus] → cGMP [cytosol]

2680. HMR 8084 (HMR_8084)
   cGMP [cytosol] → cGMP [Golgi apparatus]

2681. (reversible) (HMR_8084_REV)
   cGMP [Golgi apparatus] → cGMP [cytosol]

2682. CGMP Transport (ATP-Dependent) (CGMPt)
   ATP [cytosol] + cGMP [cytosol] + H2O [cytosol] → ADP [cytosol] + cGMP [extracellular] + H+ [cytosol] + Pi [cytosol]
   Genes: ABCC5 or ABCC4

2683. HMR_8639
   DNA [cytosol] → DNA [nucleus]

2684. (reversible) (HMR_8639_REV)
   DNA [nucleus] → DNA [cytosol]

2685. HMR_8828
   PI pool [cytosol] → PI pool [nucleus]

2686. (reversible) (HMR_8828_REV)
   PI pool [nucleus] → PI pool [cytosol]

2687. HMR_8840
   1D-myo-inositol-1,3,4,6-tetrakisphosphate [cytosol] → 1D-myo-inositol-1,3,4,6-tetrakisphosphate [nucleus]

2688. (reversible) (HMR_8840_REV)
   1D-myo-inositol-1,3,4,6-tetrakisphosphate [nucleus] → 1D-myo-inositol-1,3,4,6-tetrakisphosphate [cytosol]

2689. HMR_8844
   1D-myo-inositol-bisdiphosphate-tetrakisphosphate [cytosol] → 1D-myo-inositol-bisdiphosphate-tetrakisphosphate [nucleus]

2690. (reversible) (HMR_8844_REV)
   1D-myo-inositol-bisdiphosphate-tetrakisphosphate [nucleus] → 1D-myo-inositol-bisdiphosphate-tetrakisphosphate [cytosol]

2691. HMR_8638
   se-adenosylselenomethionine [cytosol] → se-adenosylselenomethionine [nucleus]

2692. (reversible) (HMR_8638_REV)
   se-adenosylselenomethionine [nucleus] → se-adenosylselenomethionine [cytosol]

2693. HMR 0831 (HMR_0831)
   GM1 [cytosol] → GM1 [lysosome]

2694. (reversible) (HMR_0831_REV)
   GM1 [lysosome] → GM1 [cytosol]

2695. HMR 0913 (HMR_0913)
   psychosine [cytosol] → psychosine [lysosome]

2696. (reversible) (HMR_0913_REV)
   psychosine [lysosome] → psychosine [cytosol]

2697. HMR_0929
   PAPS [cytosol] → PAPS [lysosome]

2698. (reversible) (HMR_0929_REV)
   PAPS [lysosome] → PAPS [cytosol]

2699. HMR_7740
   PAPS [cytosol] → PAPS [Golgi apparatus]
   Genes: SLC35B2

2700. (reversible) (HMR_7740_REV)
   PAPS [Golgi apparatus] → PAPS [cytosol]
   Genes: SLC35B2

2701. HMR_7196
   H+ [cytosol] + N-acetylneuraminate [cytosol] → H+ [lysosome] + N-acetylneuraminate [lysosome]
   Genes: SLC17A5

2702. (reversible) (HMR_7196_REV)
   H+ [lysosome] + N-acetylneuraminate [lysosome] → H+ [cytosol] + N-acetylneuraminate [cytosol]
   Genes: SLC17A5

2703. HMR_7570
   hyaluronate [extracellular] → hyaluronate [lysosome]

2704. HMR 7715 (HMR_7715)
   UMP [cytosol] → UMP [lysosome]

2705. (reversible) (HMR_7715_REV)
   UMP [lysosome] → UMP [cytosol]

2706. (reversible) (HMR_0918_REV)
   UDP-galactose [Golgi apparatus] + UMP [cytosol] → UDP-galactose [cytosol] + UMP [Golgi apparatus]
   Genes: SLC35A3 or SLC35D2 or SLC35B4 or SLC35D2-HSD17B3

2707. HMR_0918
   UDP-galactose [cytosol] + UMP [Golgi apparatus] → UDP-galactose [Golgi apparatus] + UMP [cytosol]
   Genes: SLC35A3 or SLC35D2 or SLC35B4 or SLC35D2-HSD17B3

2708. (reversible) (HMR_4125_REV)
   UDP-xylose [Golgi apparatus] + UMP [cytosol] → UDP-xylose [cytosol] + UMP [Golgi apparatus]
   Genes: SLC35B4

2709. HMR_4125
   UDP-xylose [cytosol] + UMP [Golgi apparatus] → UDP-xylose [Golgi apparatus] + UMP [cytosol]
   Genes: SLC35B4

2710. (reversible) (HMR_7204_REV)
   UDP-glucuronate [Golgi apparatus] + UMP [cytosol] → UDP-glucuronate [cytosol] + UMP [Golgi apparatus]

2711. HMR_7204
   UDP-glucuronate [cytosol] + UMP [Golgi apparatus] → UDP-glucuronate [Golgi apparatus] + UMP [cytosol]

2712. (reversible) (HMR_7433_REV)
   UDP-N-acetyl-D-galactosamine [Golgi apparatus] + UMP [cytosol] → UDP-N-acetyl-D-galactosamine [cytosol] + UMP [Golgi apparatus]
   Genes: SLC35A2

2713. HMR_7433
   UDP-N-acetyl-D-galactosamine [cytosol] + UMP [Golgi apparatus] → UDP-N-acetyl-D-galactosamine [Golgi apparatus] + UMP [cytosol]
   Genes: SLC35A2

2714. (reversible) (HMR_7434_REV)
   UDP-N-acetylglucosamine [Golgi apparatus] + UMP [cytosol] → UDP-N-acetylglucosamine [cytosol] + UMP [Golgi apparatus]
   Genes: SLC35D2 or SLC35D2-HSD17B3

2715. HMR_7434
   UDP-N-acetylglucosamine [cytosol] + UMP [Golgi apparatus] → UDP-N-acetylglucosamine [Golgi apparatus] + UMP [cytosol]
   Genes: SLC35D2 or SLC35D2-HSD17B3

2716. (reversible) (HMR_4880_REV)
   UDP-glucuronate [endoplasmic reticulum] + UMP [cytosol] → UDP-glucuronate [cytosol] + UMP [endoplasmic reticulum]
   Genes: SLC35D1

2717. HMR_4880
   UDP-glucuronate [cytosol] + UMP [endoplasmic reticulum] → UDP-glucuronate [endoplasmic reticulum] + UMP [cytosol]
   Genes: SLC35D1

2718. (arm) (arm_HMR_7568)
   UDP-glucuronate + UDP-N-acetylglucosamine → pmet_HMR_7568  (cytosol)
   Genes: HAS3 or HAS2

2719. (No1) (HMR_7568No1)
   pmet_HMR_7568 [cytosol] + 4027.52 prot_O00219 [extracellular] → hyaluronan biosynthesis, precursor 1 [extracellular] + 2 UDP [cytosol]
   Genes: HAS3

2720. (arm) (arm_HMR_7569)
   hyaluronan biosynthesis, precursor 1 [extracellular] + UDP-glucuronate [cytosol] + UDP-N-acetylglucosamine [cytosol] → pmet_HMR_7569 [extracellular]
   Genes: HAS3 or HAS2

2721. (No1) (HMR_7569No1)
   4027.52 prot_O00219 [extracellular] + pmet_HMR_7569 [extracellular] → hyaluronate [extracellular] + 2 UDP [cytosol]
   Genes: HAS3

2722. (No2) (HMR_7569No2)
   4027.52 prot_Q92819 [extracellular] + pmet_HMR_7569 [extracellular] → hyaluronate [extracellular] + 2 UDP [cytosol]
   Genes: HAS2

2723. (No2) (HMR_7568No2)
   pmet_HMR_7568 [cytosol] + 4027.52 prot_Q92819 [extracellular] → hyaluronan biosynthesis, precursor 1 [extracellular] + 2 UDP [cytosol]
   Genes: HAS2

2724. HMR_4881
   UDP-N-acetylglucosamine [cytosol] + UMP [endoplasmic reticulum] → UDP-N-acetylglucosamine [endoplasmic reticulum] + UMP [cytosol]
   Genes: SLC35D2 or SLC35D2-HSD17B3

2725. HMR 6385 (HMR_6385)
   UDP-galactose [cytosol] + UMP [endoplasmic reticulum] → UDP-galactose [endoplasmic reticulum] + UMP [cytosol]
   Genes: SLC35A2

2726. HMR 7724 (HMR_7724)
   dTMP [cytosol] → dTMP [lysosome]

2727. (reversible) (HMR_7724_REV)
   dTMP [lysosome] → dTMP [cytosol]

2728. HMR 7727 (HMR_7727)
   GMP [cytosol] → GMP [lysosome]

2729. (reversible) (HMR_7727_REV)
   GMP [lysosome] → GMP [cytosol]

2730. (reversible) (HMR_7733_REV)
   GDP-L-fucose [Golgi apparatus] + GMP [cytosol] → GDP-L-fucose [cytosol] + GMP [Golgi apparatus]
   Genes: SLC35C1

2731. HMR_7733
   GDP-L-fucose [cytosol] + GMP [Golgi apparatus] → GDP-L-fucose [Golgi apparatus] + GMP [cytosol]
   Genes: SLC35C1

2732. HMR_8200
   alpha-GalNAc-globoside [cytosol] → alpha-GalNAc-globoside [lysosome]

2733. (reversible) (HMR_8200_REV)
   alpha-GalNAc-globoside [lysosome] → alpha-GalNAc-globoside [cytosol]

2734. HMR_8199
   alpha-GalNAc-globoside [cytosol] → alpha-GalNAc-globoside [Golgi apparatus]

2735. (reversible) (HMR_8199_REV)
   alpha-GalNAc-globoside [Golgi apparatus] → alpha-GalNAc-globoside [cytosol]

2736. HMR_8208
   sulfatide galactocerebroside [cytosol] → sulfatide galactocerebroside [lysosome]

2737. (reversible) (HMR_8208_REV)
   sulfatide galactocerebroside [lysosome] → sulfatide galactocerebroside [cytosol]

2738. HMR_8207
   sulfatide galactocerebroside [cytosol] → sulfatide galactocerebroside [Golgi apparatus]

2739. (reversible) (HMR_8207_REV)
   sulfatide galactocerebroside [Golgi apparatus] → sulfatide galactocerebroside [cytosol]

2740. HMR_8216
   digalactosylceramide [cytosol] → digalactosylceramide [lysosome]

2741. (reversible) (HMR_8216_REV)
   digalactosylceramide [lysosome] → digalactosylceramide [cytosol]

2742. HMR 8590 (HMR_8590)
   maltotriose [cytosol] → maltotriose [lysosome]

2743. (reversible) (HMR_8590_REV)
   maltotriose [lysosome] → maltotriose [cytosol]

2744. HMR_8887
   glucuronate [cytosol] + H+ [cytosol] → glucuronate [lysosome] + H+ [lysosome]
   Genes: SLC17A5

2745. (reversible) (HMR_8887_REV)
   glucuronate [lysosome] + H+ [lysosome] → glucuronate [cytosol] + H+ [cytosol]
   Genes: SLC17A5

2746. HMR_8908
   H+ [cytosol] + L-iduronic acid [cytosol] → H+ [lysosome] + L-iduronic acid [lysosome]
   Genes: SLC17A5

2747. (reversible) (HMR_8908_REV)
   H+ [lysosome] + L-iduronic acid [lysosome] → H+ [cytosol] + L-iduronic acid [cytosol]
   Genes: SLC17A5

2748. HMR 7198 (HMR_7198)
   L-serine [lysosome] → L-serine [endoplasmic reticulum]

2749. (reversible) (HMR_7198_REV)
   L-serine [endoplasmic reticulum] → L-serine [lysosome]

2750. (reversible) (HMR_7432_REV)
   L-serine [lysosome] → L-serine [Golgi apparatus]

2751. HMR 7432 (HMR_7432)
   L-serine [Golgi apparatus] → L-serine [lysosome]

2752. HMR_7284
   L-asparagine [lysosome] → L-asparagine [endoplasmic reticulum]

2753. (reversible) (HMR_7284_REV)
   L-asparagine [endoplasmic reticulum] → L-asparagine [lysosome]

2754. HMR_0731
   ceramide pool [cytosol] → ceramide pool [Golgi apparatus]
   Genes: CERT1

2755. HMR 8086 (HMR_8086)
   cAMP [cytosol] → cAMP [Golgi apparatus]

2756. (reversible) (HMR_8086_REV)
   cAMP [Golgi apparatus] → cAMP [cytosol]

2757. CAMP Transport (ATP-Dependent) (CAMPt)
   ATP [cytosol] + cAMP [cytosol] + H2O [cytosol] → ADP [cytosol] + cAMP [extracellular] + H+ [cytosol] + Pi [cytosol]
   Genes: ABCC5 or ABCC4

2758. HMR 0020 (HMR_0020)
   cholesterol-ester pool [cytosol] → cholesterol-ester pool [endoplasmic reticulum]

2759. (reversible) (HMR_0020_REV)
   cholesterol-ester pool [endoplasmic reticulum] → cholesterol-ester pool [cytosol]

2760. HMR_1672
   7alpha-hydroxycholest-4-en-3-one [cytosol] → 7alpha-hydroxycholest-4-en-3-one [endoplasmic reticulum]

2761. (reversible) (HMR_1672_REV)
   7alpha-hydroxycholest-4-en-3-one [endoplasmic reticulum] → 7alpha-hydroxycholest-4-en-3-one [cytosol]

2762. Transport of 7Alpha-Hydroxycholest-4-En-3-One, Active Transport (XOL7AONEATP)
   7alpha-hydroxycholest-4-en-3-one [cytosol] + ATP [cytosol] + H2O [cytosol] → ADP [cytosol] + H+ [cytosol] + Pi [cytosol] + 7alpha-hydroxycholest-4-en-3-one [extracellular]
   Genes: ABCC3

2763. HMR_1937
   pregnenolone [cytosol] → pregnenolone [endoplasmic reticulum]

2764. (reversible) (HMR_1937_REV)
   pregnenolone [endoplasmic reticulum] → pregnenolone [cytosol]

2765. HMR_4765
   bilirubin [cytosol] → bilirubin [endoplasmic reticulum]

2766. (reversible) (HMR_4765_REV)
   bilirubin [endoplasmic reticulum] → bilirubin [cytosol]

2767. HMR_4878
   UDP-glucose [cytosol] → UDP-glucose [endoplasmic reticulum]

2768. (reversible) (HMR_4878_REV)
   UDP-glucose [endoplasmic reticulum] → UDP-glucose [cytosol]

2769. HMR_6386
   glucose-6-phosphate [cytosol] + Pi [endoplasmic reticulum] → glucose-6-phosphate [endoplasmic reticulum] + Pi [cytosol]
   Genes: SLC37A4

2770. (reversible) (No1) (HMR_4856_REVNo1)
   glucose-6-phosphate [endoplasmic reticulum] + 8.3417e-08 prot_P06744 [extracellular] → glucose-6-phosphate [cytosol]
   Genes: GPI

2771. (No1) (HMR_4856No1)
   glucose-6-phosphate [cytosol] + 8.3417e-08 prot_P06744 [extracellular] → glucose-6-phosphate [endoplasmic reticulum]
   Genes: GPI

2772. HMR 6629 (HMR_6629)
   retinol [cytosol] → retinol [endoplasmic reticulum]

2773. (reversible) (HMR_6629_REV)
   retinol [endoplasmic reticulum] → retinol [cytosol]

2774. HMR_7262
   dolichol [cytosol] → dolichol [endoplasmic reticulum]

2775. (reversible) (HMR_7262_REV)
   dolichol [endoplasmic reticulum] → dolichol [cytosol]

2776. HMR 7947 (HMR_7947)
   pregnenolone sulfate [cytosol] → pregnenolone sulfate [endoplasmic reticulum]

2777. (reversible) (HMR_7947_REV)
   pregnenolone sulfate [endoplasmic reticulum] → pregnenolone sulfate [cytosol]

2778. HMR 7949 (HMR_7949)
   cholesterol-sulfate [cytosol] → cholesterol-sulfate [endoplasmic reticulum]

2779. (reversible) (HMR_7949_REV)
   cholesterol-sulfate [endoplasmic reticulum] → cholesterol-sulfate [cytosol]

2780. HMR_7963
   estrone-glucuronide [cytosol] → estrone-glucuronide [endoplasmic reticulum]

2781. (reversible) (HMR_7963_REV)
   estrone-glucuronide [endoplasmic reticulum] → estrone-glucuronide [cytosol]

2782. ABC Transporter (ESTRONEGLCt)
   ATP [cytosol] + estrone-glucuronide [cytosol] + H2O [cytosol] → ADP [cytosol] + estrone-glucuronide [extracellular] + H+ [cytosol] + Pi [cytosol]
   Genes: ABCC3

2783. HMR_7966
   androsterone-glucuronide [cytosol] → androsterone-glucuronide [endoplasmic reticulum]

2784. (reversible) (HMR_7966_REV)
   androsterone-glucuronide [endoplasmic reticulum] → androsterone-glucuronide [cytosol]

2785. Glucuronidated Compound Transport (ANDRSTRNGLCte), EC 3.2.1.1
   androsterone-glucuronide [cytosol] + ATP [cytosol] + H2O [cytosol] → ADP [cytosol] + androsterone-glucuronide [extracellular] + H+ [cytosol] + Pi [cytosol]
   Genes: ABCC1

2786. HMR_7981
   etiocholan-3alpha-ol-17-one 3-glucuronide [cytosol] → etiocholan-3alpha-ol-17-one 3-glucuronide [endoplasmic reticulum]

2787. (reversible) (HMR_7981_REV)
   etiocholan-3alpha-ol-17-one 3-glucuronide [endoplasmic reticulum] → etiocholan-3alpha-ol-17-one 3-glucuronide [cytosol]

2788. Glucuronidated Compound Transport (AHANDROSTANGLCte), EC 2.6.1.44
   ATP [cytosol] + etiocholan-3alpha-ol-17-one 3-glucuronide [cytosol] + H2O [cytosol] → ADP [cytosol] + etiocholan-3alpha-ol-17-one 3-glucuronide [extracellular] + H+ [cytosol] + Pi [cytosol]
   Genes: ABCC1

2789. HMR_7985
   16-glucuronide-estriol [cytosol] → 16-glucuronide-estriol [endoplasmic reticulum]

2790. (reversible) (HMR_7985_REV)
   16-glucuronide-estriol [endoplasmic reticulum] → 16-glucuronide-estriol [cytosol]

2791. Glucuronidated Compound Transport (ESTRIOLGLCte), EC 2.7.7.14
   16-glucuronide-estriol [cytosol] + ATP [cytosol] + H2O [cytosol] → 16-glucuronide-estriol [extracellular] + ADP [cytosol] + H+ [cytosol] + Pi [cytosol]
   Genes: ABCC1

2792. HMR_7989
   5alpha-dihydrotestosterone-glucuronide [cytosol] → 5alpha-dihydrotestosterone-glucuronide [endoplasmic reticulum]

2793. (reversible) (HMR_7989_REV)
   5alpha-dihydrotestosterone-glucuronide [endoplasmic reticulum] → 5alpha-dihydrotestosterone-glucuronide [cytosol]

2794. Glucuronidated Compound Transport (5ADTSTSTERONEGLCte)
   5alpha-dihydrotestosterone-glucuronide [cytosol] + ATP [cytosol] + H2O [cytosol] → 5alpha-dihydrotestosterone-glucuronide [extracellular] + ADP [cytosol] + H+ [cytosol] + Pi [cytosol]
   Genes: ABCC1

2795. HMR_8234
   sphingosine-1-phosphate [cytosol] → sphingosine-1-phosphate [endoplasmic reticulum]

2796. (reversible) (HMR_8234_REV)
   sphingosine-1-phosphate [endoplasmic reticulum] → sphingosine-1-phosphate [cytosol]

2797. Export Mediated by ATP Binding Cassette (ABC) Transporters (SPHS1Pt2e), EC 3.6.3.44
   ATP [cytosol] + H2O [cytosol] + sphingosine-1-phosphate [cytosol] → ADP [cytosol] + H+ [cytosol] + Pi [cytosol] + sphingosine-1-phosphate [extracellular]
   Genes: ABCC1 or ABCA1

2798. HMR_8239
   sphinganine-1-phosphate [cytosol] → sphinganine-1-phosphate [endoplasmic reticulum]

2799. (reversible) (HMR_8239_REV)
   sphinganine-1-phosphate [endoplasmic reticulum] → sphinganine-1-phosphate [cytosol]

2800. HMR_8350
   D-glucurono-6,3-lactone [cytosol] → D-glucurono-6,3-lactone [endoplasmic reticulum]

2801. (reversible) (HMR_8350_REV)
   D-glucurono-6,3-lactone [endoplasmic reticulum] → D-glucurono-6,3-lactone [cytosol]

2802. HMR_8851
   testosterone glucuronide [cytosol] → testosterone glucuronide [endoplasmic reticulum]

2803. (reversible) (HMR_8851_REV)
   testosterone glucuronide [endoplasmic reticulum] → testosterone glucuronide [cytosol]

2804. Glucuronidated Compound Transport (TSTSTERONEGLCte), EC 1.8.1.9
   ATP [cytosol] + H2O [cytosol] + testosterone glucuronide [cytosol] → ADP [cytosol] + H+ [cytosol] + Pi [cytosol] + testosterone glucuronide [extracellular]
   Genes: ABCC1

2805. HMR_8855
   thromboxane A2 [cytosol] → thromboxane A2 [endoplasmic reticulum]

2806. (reversible) (HMR_8855_REV)
   thromboxane A2 [endoplasmic reticulum] → thromboxane A2 [cytosol]

2807. O-Acetylcarnintine Transport into Mitochondria via Diffusion (ACRNtm), EC 3.1.3.2
   O-acetylcarnitine [cytosol] → O-acetylcarnitine [mitochondria]
   Genes: SLC25A20

2808. O-Acetylcarnintine Transport into Mitochondria via Diffusion (reversible) (ACRNtm_REV), EC 3.1.3.2
   O-acetylcarnitine [mitochondria] → O-acetylcarnitine [cytosol]
   Genes: SLC25A20

2809. Transport of O-Acetylcarnitine (ACRNte)
   Na+ [cytosol] + O-acetylcarnitine [cytosol] → Na+ [extracellular] + O-acetylcarnitine [extracellular]
   Genes: SLC22A5

2810. Transport of O-Acetylcarnitine (reversible) (ACRNte_REV)
   Na+ [extracellular] + O-acetylcarnitine [extracellular] → Na+ [cytosol] + O-acetylcarnitine [cytosol]
   Genes: SLC22A5

2811. Transport of Acetylcarnitine from Peroxisomes to Cytosol (reversible) (C2tcx_REV)
   O-acetylcarnitine [cytosol] → O-acetylcarnitine [peroxisome]
   Genes: SLC25A20

2812. Transport of Acetylcarnitine from Peroxisomes to Cytosol (C2tcx)
   O-acetylcarnitine [peroxisome] → O-acetylcarnitine [cytosol]
   Genes: SLC25A20

2813. Bilirubin Beta-Diglucuronide Transport Mdr (BILDGLCURte)
   ATP [cytosol] + bilirubin-bisglucuronoside [cytosol] + H2O [cytosol] → ADP [cytosol] + bilirubin-bisglucuronoside [extracellular] + H+ [cytosol] + Pi [cytosol]
   Genes: ABCC1 or ABCC3

2814. Glucuronidated Compound Transport (BILDGLCURtr)
   bilirubin-bisglucuronoside [cytosol] → bilirubin-bisglucuronoside [endoplasmic reticulum]

2815. ATP-Binding Cassette (ABC) Tcdb:3.A.1.208.9 (r0813), EC 1.14.13.70
   ATP [endoplasmic reticulum] + bilirubin-bisglucuronoside [endoplasmic reticulum] + H2O [endoplasmic reticulum] → ADP [endoplasmic reticulum] + bilirubin-bisglucuronoside [extracellular] + H+ [endoplasmic reticulum] + Pi [endoplasmic reticulum]
   Genes: ABCC3

2816. Glucuronidated Compound Transport (reversible) (BILDGLCURtr_REV)
   bilirubin-bisglucuronoside [endoplasmic reticulum] → bilirubin-bisglucuronoside [cytosol]

2817. Bile Acid Intracellular Transport (DGCHOLte), EC 1.14.19.1
   glycochenodeoxycholate [extracellular] → glycochenodeoxycholate [cytosol]

2818. Bile Acid Intracellular Transport (reversible) (DGCHOLte_REV), EC 1.14.19.1
   glycochenodeoxycholate [cytosol] → glycochenodeoxycholate [extracellular]

2819. Transport of Pristanal, Peroxisomal (PRISTANALtx)
   2(S)-pristanal [peroxisome] → 2(S)-pristanal [cytosol]

2820. Transport of Pristanal, Peroxisomal (reversible) (PRISTANALtx_REV)
   2(S)-pristanal [cytosol] → 2(S)-pristanal [peroxisome]

2821. Rtotal2 Transport (RTOTAL2t), EC 1.7.14.1
   R Total 2 Position [extracellular] → R Total 2 Position [cytosol]

2822. Rtotal2 Transport (reversible) (RTOTAL2t_REV), EC 1.7.14.1
   R Total 2 Position [cytosol] → R Total 2 Position [extracellular]

2823. Uptake of Rtotal2  (No1) (RTOTAL2FATPcNo1)
   ATP [cytosol] + CoA [cytosol] + R Total 2 Position [extracellular] + 4.6296e-05 prot_Q6P1M0 [extracellular] → AMP [cytosol] + PPi [cytosol] + R Total 2 Coenzyme A [cytosol]
   Genes: SLC27A4

2824. Rtotal Transport (RTOTALt)
   R Total [extracellular] → R Total [cytosol]

2825. Rtotal Transport (reversible) (RTOTALt_REV)
   R Total [cytosol] → R Total [extracellular]

2826. Uptake of Rtotal  (No1) (RTOTALFATPcNo1)
   ATP [cytosol] + CoA [cytosol] + R Total [extracellular] + 4.6296e-05 prot_Q6P1M0 [extracellular] → AMP [cytosol] + PPi [cytosol] + R Total Coenzyme A [cytosol]
   Genes: SLC27A4

2827. Ser/Thr Transport (from Golgi to Lysosome) (Ser_Thrtg)
   Protein-Linked Serine Or Threonine Residue (O-Glycosylation Site) [Golgi apparatus] → Protein-Linked Serine Or Threonine Residue (O-Glycosylation Site) [lysosome]

2828. Ser/Thr Transport (from Golgi to Lysosome) (reversible) (Ser_Thrtg_REV)
   Protein-Linked Serine Or Threonine Residue (O-Glycosylation Site) [lysosome] → Protein-Linked Serine Or Threonine Residue (O-Glycosylation Site) [Golgi apparatus]

2829. 24 Trihydroxy Cholesterol Transport (XOLTRI24te), EC 6.2.1.7
   cholest-5-ene-3beta,7alpha,24(S)-triol [cytosol] → cholest-5-ene-3beta,7alpha,24(S)-triol [extracellular]

2830. 24 Trihydroxy Cholesterol Transport (reversible) (XOLTRI24te_REV), EC 6.2.1.7
   cholest-5-ene-3beta,7alpha,24(S)-triol [extracellular] → cholest-5-ene-3beta,7alpha,24(S)-triol [cytosol]

2831. ATP-Binding Cassette (ABC) Tcdb:3.A.1.211.1 (r1527), EC 1.3.1.27
   ATP [cytosol] + decanoic acid [cytosol] + H2O [cytosol] → ADP [cytosol] + decanoic acid [extracellular] + H+ [cytosol] + Pi [cytosol]
   Genes: ABCA1

2832. (arm) (arm_HMR_0179)
   decanoic acid → pmet_HMR_0179  (extracellular)
   Genes: FABP3 or SLC27A1 or SLC27A3 or FABP5 or SLC27A4

2833. (No1) (HMR_0179No1)
   4.6296e-05 prot_P05413 [extracellular] + pmet_HMR_0179 [extracellular] → decanoic acid [cytosol]
   Genes: FABP3

2834. (reversible) (arm) (arm_HMR_0179_REV)
   decanoic acid → pmet_HMR_0179_REV  (cytosol)
   Genes: FABP3 or SLC27A1 or SLC27A3 or FABP5 or SLC27A4

2835. (reversible) (No1) (HMR_0179_REVNo1)
   4.6296e-05 prot_P05413 [extracellular] + pmet_HMR_0179_REV [cytosol] → decanoic acid [extracellular]
   Genes: FABP3

2836. (reversible) (No2) (HMR_0179_REVNo2)
   4.6296e-05 prot_Q6PCB7 [extracellular] + pmet_HMR_0179_REV [cytosol] → decanoic acid [extracellular]
   Genes: SLC27A1

2837. (reversible) (No3) (HMR_0179_REVNo3)
   4.6296e-05 prot_Q5K4L6 [extracellular] + pmet_HMR_0179_REV [cytosol] → decanoic acid [extracellular]
   Genes: SLC27A3

2838. (reversible) (No4) (HMR_0179_REVNo4)
   4.6296e-05 prot_Q01469 [extracellular] + pmet_HMR_0179_REV [cytosol] → decanoic acid [extracellular]
   Genes: FABP5

2839. (reversible) (No5) (HMR_0179_REVNo5)
   4.6296e-05 prot_Q6P1M0 [extracellular] + pmet_HMR_0179_REV [cytosol] → decanoic acid [extracellular]
   Genes: SLC27A4

2840. (No2) (HMR_0179No2)
   4.6296e-05 prot_Q6PCB7 [extracellular] + pmet_HMR_0179 [extracellular] → decanoic acid [cytosol]
   Genes: SLC27A1

2841. (No3) (HMR_0179No3)
   4.6296e-05 prot_Q5K4L6 [extracellular] + pmet_HMR_0179 [extracellular] → decanoic acid [cytosol]
   Genes: SLC27A3

2842. (No4) (HMR_0179No4)
   4.6296e-05 prot_Q01469 [extracellular] + pmet_HMR_0179 [extracellular] → decanoic acid [cytosol]
   Genes: FABP5

2843. (No5) (HMR_0179No5)
   4.6296e-05 prot_Q6P1M0 [extracellular] + pmet_HMR_0179 [extracellular] → decanoic acid [cytosol]
   Genes: SLC27A4

2844. ATP-Binding Cassette (ABC) Tcdb:3.A.1.208.15 (r1532), EC 2.3.1.86
   ATP [cytosol] + H2O [cytosol] + S-glutathionyl-2-4-dinitrobenzene [cytosol] → ADP [cytosol] + H+ [cytosol] + Pi [cytosol] + S-glutathionyl-2-4-dinitrobenzene [extracellular]
   Genes: ABCC5

2845. ATP-Binding Cassette (ABC) Tcdb:3.A.1.208.15 (r1533), EC 2.3.1.86
   ATP [cytosol] + H2O [cytosol] + S-glutathionyl-ethacrynic acid [cytosol] → ADP [cytosol] + H+ [cytosol] + Pi [cytosol] + S-glutathionyl-ethacrynic acid [extracellular]
   Genes: ABCC5

2846. ATP-Binding Cassette (ABC) Tcdb:3.A.1.203.1 (r2517)
   3alpha,7alpha,12alpha-trihydroxy-5beta-cholestanate [cytosol] + ATP [cytosol] + H2O [cytosol] → 3alpha,7alpha,12alpha-trihydroxy-5beta-cholestanate [peroxisome] + ADP [cytosol] + H+ [cytosol] + Pi [cytosol]
   Genes: ABCD3

2847. Transport of Dimethylnonanoylcarnitine from Peroxisomes to Cytosol (C9BRxtc)
   4,8-dimethylnonanoylcarnitine [peroxisome] → 4,8-dimethylnonanoylcarnitine [cytosol]
   Genes: SLC25A20

2848. Transport of Dimethylnonanoylcarnitine from Peroxisomes to Cytosol (reversible) (C9BRxtc_REV)
   4,8-dimethylnonanoylcarnitine [cytosol] → 4,8-dimethylnonanoylcarnitine [peroxisome]
   Genes: SLC25A20